One subsystem of Rhodobacter_fbamdl_KBase_model (kbaseapps/FBAFileUtil), a genome-scale metabolic model of an organism or community that the file does not name: 9 reactions and 11 genes.
The model file names no subsystems; reactions are grouped by the subsystem or pathway that their identifiers have in BiGG, VMH, KEGG or MetaCyc, so a group may be only a fragment of its pathway.

1. S Lactoylglutathione methylglyoxal lyase isomerizing, EC 4.4.1.5
   (R)-S-Lactoylglutathione <-> GSH + 2-Oxopropanal  (cytosol_0)
   Genes: RSP_1345 or RSP_0392 or RSP_3237

2. (S)-lactaldehyde:NAD+ oxidoreductase, EC 1.2.1.-, 1.2.1.21, 1.2.1.22
   L-Lactaldehyde + H2O + NAD <-> 2 H+ + L-Lactate + NADH  (cytosol_0)
   Genes: RSP_1292

3. (S)-Lactate:ferricytochrome-c 2-oxidoreductase, EC 1.1.2.3
   L-Lactate + 2 Cytochrome c3+ <-> 2 H+ + Pyruvate + 2 Cytochrome c2+  (cytosol_0)
   Genes: RSP_0829

4. Lactate ferricytochrome c 2 oxidoreductase, EC 1.1.2.4
   2 Cytochrome c3+ + D-Lactate <-> 2 H+ + Pyruvate + 2 Cytochrome c2+  (cytosol_0)
   Genes: RSP_0407

5. Lactate NAD oxidoreductase, EC 1.1.1.28
   NAD + D-Lactate <-> H+ + Pyruvate + NADH  (cytosol_0)
   Genes: RSP_0407

6. ATP:pyruvate,orthophosphate phosphotransferase, EC 2.7.9.1
   H+ + ATP + Pyruvate + Phosphate <-> AMP + PPi + Phosphoenolpyruvate  (cytosol_0)
   Genes: RSP_1859

7. L-Malate glyoxylate-lyase (CoA-acetylating), EC 2.3.3.9, 4.1.3.2
   H2O + Glyoxalate + Acetyl-CoA -> L-Malate + H+ + CoA  (cytosol_0)
   Genes: RSP_1980

8. (S)-Malate:NADP+ oxidoreductase(oxaloacetate-decarboxylating), EC 1.1.1.40
   L-Malate + NADP -> Pyruvate + CO2 + NADPH  (cytosol_0)
   Genes: RSP_1593 or RSP_1217

9. S-(2-Hydroxyacyl)glutathione hydrolase, EC 3.1.2.6
   H2O + (R)-S-Lactoylglutathione -> H+ + GSH + D-Lactate  (cytosol_0)
   Genes: RSP_2294

Subsystem: Pyruvate metabolism